Escherichia fergusonii ATCC 35469 (cgj-tang/MAMBO_MCMC_run): Alanine and Aspartate Metabolism
Organism: Escherichia fergusonii ATCC 35469
13 reactions and 22 genes.
The model file names no subsystems; reactions are grouped by the subsystem or pathway that their identifiers have in BiGG, VMH, KEGG or MetaCyc, so a group may be only a fragment of its pathway.

reaction | equation | compartment | EC | gene rule | PMID
alanine racemase | L-alanine <-> D-alanine | cytosol | 5.1.1.1 | 585054.5.peg.1709 or 585054.5.peg.3978 | -
D-alanine--D-alanine ligase (EC 6.3.2.4) | 2 D-alanine + ATP -> ADP + D-Alanyl-D-alanine + proton + hydrogenphosphate | cytosol | 6.3.2.4 | Unknown | -
D-Amino acid dehydrogenase | D-alanine + Flavin adenine dinucleotide oxidized + Water -> Flavin adenine dinucleotide reduced + Ammonium + pyruvate | cytosol | 1.4.99.1 | g.2499.peg.196 or g.2499.peg.380 | -
L-alanine transaminase | 2-Oxoglutarate + L-alanine <-> L-glutamate(1-) + pyruvate | cytosol | 2.6.1.2 | 585054.5.peg.844 | -
aspartate transaminase | 2-Oxoglutarate + L-aspartate(1-) <-> L-glutamate(1-) + Oxaloacetate | cytosol | 2.6.1.1 | 585054.5.peg.1032 or 585054.5.peg.1462 or 585054.5.peg.2987 or 585054.5.peg.3670 or 585054.5.peg.397 | -
N-Acetyl-L-aspartate amidohydrolase | N-acetyl-L-aspartate(2-) + Water -> acetate + L-aspartate(1-) | cytosol | 3.5.1.15 | g.2499.peg.154 | -
argininosuccinate synthase, reversible | L-aspartate(1-) + ATP + L-citrulline <-> AMP + N(omega)-(L-Arginino)succinate + proton + Diphosphate | cytosol | 6.3.4.5 | 585054.5.peg.3047 | -
asparagine synthase (glutamine-hydrolysing) | L-aspartate(1-) + ATP + L-glutamine + Water -> AMP + L-asparagine + L-glutamate(1-) + proton + Diphosphate | cytosol | 6.3.5.4 | 585054.5.peg.2353 | -
L Aspartate ammonia ligase ADP forming | L-aspartate(1-) + ATP + Ammonium <-> ADP + L-asparagine + proton + hydrogenphosphate | cytosol | - | g.2499.peg.2444 | -
L-Asparagine amidohydrolase Alanine and aspartate metabolism / Cyanoamino acid metabolism / Nitrogen metabolism EC:3.5.1.1 EC:3.5.1.38 | L-asparagine + Water -> L-aspartate(1-) + Ammonium | cytosol | 3.5.1.38 | 585054.5.peg.1251 or 585054.5.peg.2804 | -
asparagine synthetase | L-aspartate(1-) + ATP + Ammonium -> AMP + L-asparagine + proton + Diphosphate | cytosol | 6.3.1.1 | 585054.5.peg.3889 | -
L-aspartate oxidase | L-aspartate(1-) + Water + O2 -> Hydrogen peroxide + Ammonium + Oxaloacetate | cytosol | 1.4.3.16 | g.2499.peg.3171 | -
L-aspartase | L-aspartate(1-) -> Fumarate + Ammonium | cytosol | 4.3.1.1 | 585054.5.peg.1 or 585054.5.peg.3677 or 585054.5.peg.3950 | -

Genes: Unknown, 585054.5.peg.1709, 585054.5.peg.3978, 585054.5.peg.844, 585054.5.peg.3047, 585054.5.peg.2353, 585054.5.peg.3889, g.2499.peg.2444, g.2499.peg.3171, 585054.5.peg.1, 585054.5.peg.3677, 585054.5.peg.3950, 585054.5.peg.1032, 585054.5.peg.1462, 585054.5.peg.2987, 585054.5.peg.3670, 585054.5.peg.397, g.2499.peg.196, g.2499.peg.380, g.2499.peg.154, 585054.5.peg.1251, 585054.5.peg.2804